HepG2 (SysBioChalmers/EnzymeConstrained_humanModels): Alanine, aspartate and glutamate metabolism
Organism: an organism or community that the file does not name
39 reactions and 40 genes.

1. HMR_3822, EC 1.5.1.12
   1-pyrroline-5-carboxylate + 2 H2O + NAD+ -> glutamate + H+ + NADH  (mitochondria)
   Genes: ALDH4A1

2. HMR_3802, EC 1.4.1.3
   AKG + H+ + NADH + NH3 <-> glutamate + H2O + NAD+  (mitochondria)
   Genes: GLUD1 or GLUD2

3. HMR_3804, EC 1.4.1.3
   AKG + H+ + NADPH + NH3 <-> glutamate + H2O + NADP+  (mitochondria)
   Genes: GLUD1 or GLUD2

4. HMR_3827, EC 2.6.1.1
   AKG + aspartate <-> glutamate + OAA  (mitochondria)
   Genes: GOT2

5. HMR_4109, EC 2.6.1.2
   AKG + alanine <-> glutamate + pyruvate  (mitochondria)
   Genes: GPT2

6. HMR_4693, EC 2.6.1.19
   4-aminobutyrate + AKG <-> glutamate + succinate semialdehyde  (mitochondria)
   Genes: ABAT

7. HMR_4287, EC 1.2.1.16
   H2O + NADP+ + succinate semialdehyde -> H+ + NADPH + succinate  (mitochondria)
   Genes: LDHA

8. HMR_4285, EC 1.2.1.24, 1.2.1.16
   H2O + NAD+ + succinate semialdehyde -> H+ + NADH + succinate  (mitochondria)
   Genes: ALDH5A1 or KIAA0319

9. HMR_4197, EC 2.6.1.15, 2.6.1.63
   glutamine + pyruvate -> 2-oxoglutaramate + alanine  (mitochondria)
   Genes: AADAT or KYAT3

10. HMR_4115, EC 3.5.1.3
   2-oxoglutaramate + H2O -> AKG + NH3  (mitochondria)
   Genes: NIT2

11. HMR_3865, EC 2.6.1.1, 2.6.1.7
   3-sulfinoalanine + AKG -> 3-sulfinylpyruvic acid + glutamate  (mitochondria)
   Genes: GOT2

12. HMR_6780, EC 2.6.1.5, 2.6.1.57, 2.6.1.1
   AKG + tyrosine -> 4-hydroxyphenylpyruvate + glutamate  (mitochondria)
   Genes: GOT2 or TAT

13. HMR_3870, EC 1.8.1.7
   GSSG + H+ + NADPH -> 2 GSH + NADP+  (mitochondria)
   Genes: GSR

14. HMR_3873, EC 6.3.4.16
   2 ATP + CO2 + H2O + NH3 -> 2 ADP + carbamoyl-phosphate + Pi  (mitochondria)
   Genes: CPS1

15. HMR_8654, EC 6.3.4.16
   2 ATP + H+ + HCO3- + NH3 -> 2 ADP + carbamoyl-phosphate + Pi  (mitochondria)
   Genes: CPS1

16. HMR_3892, EC 3.5.1.2, 3.5.1.38
   glutamine + H2O -> glutamate + NH3  (mitochondria)
   Genes: GLS

17. HMR_4118, EC 1.8.1.7
   GSSG + H+ + NADPH -> 2 GSH + NADP+  (cytosol)
   Genes: GSR

18. HMR_6972, EC 2.3.2.4
   5-oxoproline + GSH <-> gamma-glutamylglutathione  (cytosol)
   Genes: GGCT or GGACT

19. HMR_6968, EC 2.3.1.1
   CoA + N-acetyl-L-asparagine <-> acetyl-CoA + asparagine  (mitochondria)
   Genes: NAGS

20. HMR_8626
   acetyl-CoA + aspartate -> CoA + N-acetyl-L-aspartate  (mitochondria)

21. HMR_3862, EC 3.4.19.5
   asparagine + H2O -> aspartate + NH3  (mitochondria)
   Genes: ASRGL1 or ASPG

22. HMR_6969, EC 3.5.1.15
   H2O + N-acetyl-L-asparagine <-> acetate + asparagine  (cytosol)
   Genes: ASPA or ACY3

23. HMR_4172, EC 3.5.1.1, 3.5.1.38
   asparagine + H2O -> aspartate + NH3  (cytosol)
   Genes: ASRGL1 or ASPG

24. HMR_3811, EC 6.3.4.5
   aspartate + ATP + citrulline -> AMP + argininosuccinate + PPi  (cytosol)
   Genes: ASS1

25. HMR_3813, EC 4.3.2.1
   arginine + fumarate <-> argininosuccinate  (cytosol)
   Genes: ASL or CRCP

26. HMR_3829, EC 2.6.1.1
   AKG + aspartate <-> glutamate + OAA  (cytosol)
   Genes: GOT1 or GOT1L1

27. HMR_3890, EC 6.3.1.2
   ATP + glutamate + NH3 -> ADP + glutamine + Pi  (cytosol)
   Genes: GLUL or LGSN or ENSG00000178723

28. HMR_9802, EC 3.5.1.2, 3.5.1.38
   glutamine + H2O -> glutamate + NH3  (cytosol)
   Genes: GLS2

29. HMR_3899, EC 2.6.1.2
   AKG + alanine <-> glutamate + pyruvate  (cytosol)
   Genes: GPT

30. HMR_4690, EC 4.1.1.15
   glutamate -> 4-aminobutyrate + CO2  (cytosol)
   Genes: GAD1 or GAD2

31. HMR_6970, EC 2.6.1.2
   (S)-2-aminobutanoate + AKG <-> 2-oxobutyrate + glutamate  (cytosol)
   Genes: GPT

32. HMR_4196, EC 2.6.1.15, 2.6.1.63
   glutamine + pyruvate -> 2-oxoglutaramate + alanine  (cytosol)
   Genes: KYAT1

33. HMR_4114, EC 3.5.1.3
   2-oxoglutaramate + H2O -> AKG + NH3  (cytosol)
   Genes: NIT2

34. HMR_7642
   D-alanine <-> alanine  (cytosol)
   Genes: PLPBP

35. HMR_3903, EC 6.3.5.4
   aspartate + ATP + glutamine + H2O -> AMP + asparagine + glutamate + PPi  (cytosol)
   Genes: ASNS

36. HMR_3831, EC 4.3.1.1
   aspartate -> fumarate + NH3  (cytosol)
   Genes: FH

37. HMR_6971, EC 2.3.2.4
   (S)-2-aminobutanoate + 5-oxoproline <-> gamma-L-glutamyl-L-alpha-aminobutyrate  (cytosol)
   Genes: GGCT or GGACT

38. HMR_7641, EC 1.4.3.1
   D-aspartate + H2O + O2 -> H2O2 + NH3 + OAA  (peroxisome)
   Genes: DDO

39. HMR_8628, EC 3.5.1.15
   H2O + N-acetyl-L-aspartate -> acetate + aspartate  (cytosol)
   Genes: ASPA or ACY3

Genes: GLUD1, GLUD2, ASS1, ASL, CRCP, ALDH4A1, GOT2, GOT1, GOT1L1, FH, ASRGL1, ASPG, GSR, CPS1, GLUL, LGSN, ENSG00000178723, GLS, GLS2, GPT, ASNS, GPT2, NIT2, KYAT1, AADAT, KYAT3, LDHA, GAD1, GAD2, ABAT, TAT, NAGS, ASPA, ACY3, GGCT, GGACT, DDO, PLPBP, ALDH5A1, KIAA0319